AGORA2 Escherichia coli P0302308 11: Butanoate metabolism
Organism: Escherichia coli P0302308 11
10 reactions and 9 genes.

1. (S)-3-Hydroxybutanoyl-coa[c] 3-epimerase (3HBCOAE), EC 5.1.2.3
   (S)-3-hydroxybutanoyl-CoA(4-) <=> (R)-3-hydroxybutanoyl-CoA(4-)  (cytosol)
   Genes: ECP030230811_RS13450 or ECP030230811_RS18580

2. Acetyl-CoA:acetoacetyl-CoA transferase, reversible (ACACCTr), EC 2.8.3.8
   Acetoacetyl-CoA + Acetate <=> Acetoacetate + Acetyl-CoA  (cytosol)
   Genes: ECP030230811_RS10075 and ECP030230811_RS10075

3. (R)-3-Hydroxybutanoate:NAD+ oxidoreductase (BDH), EC 1.1.1.30
   (R)-3-hydroxybutyrate + Nicotinamide adenine dinucleotide <=> Acetoacetate + proton + Nicotinamide adenine dinucleotide - reduced  (cytosol)
   Genes: ECP030230811_RS15345

4. Acetyl-CoA:butyrate-CoA transferase, reversible (BUTCTr), EC 2.8.3.8
   Acetate + Butanoyl-CoA <=> Acetyl-CoA + Butyrate  (cytosol)
   Genes: ECP030230811_RS10075 and ECP030230811_RS10075

5. glutaryl-CoA dehydrogenase (GLUTCOADH2), EC 1.3.8.6
   Flavin adenine dinucleotide oxidized + glutaryl-CoA(5-) + proton => crotonoyl-CoA(4-) + Carbon dioxide + Flavin adenine dinucleotide reduced  (cytosol)

6. acyl-CoA dehydrogenase (butanoyl-CoA) (ACOAD1), EC 1.3.8.1
   crotonoyl-CoA(4-) + proton + Nicotinamide adenine dinucleotide - reduced <=> Butanoyl-CoA + Nicotinamide adenine dinucleotide  (cytosol)
   Genes: ECP030230811_RS01340

7. Hydroxymethylglutaryl-CoA lyase (HMGL), EC 4.1.3.4
   Hydroxymethylglutaryl-CoA => Acetoacetate + Acetyl-CoA  (cytosol)
   Genes: ECP030230811_RS24070

8. malate decarboxylating oxidoreductase (decarboxylating) (MALDDH), EC 1.1.1.83
   D-Malate + Nicotinamide adenine dinucleotide => Carbon dioxide + Nicotinamide adenine dinucleotide - reduced + Pyruvate  (cytosol)
   Genes: ECP030230811_RS10310 and ECP030230811_RS10310

9. succinate-semialdehyde dehydrogenase (NAD), reversible (SSALxr), EC 1.2.1.16, 1.2.1.24
   Water + Nicotinamide adenine dinucleotide + Succinic semialdehyde <=> 2 proton + Nicotinamide adenine dinucleotide - reduced + Succinate  (cytosol)
   Genes: ECP030230811_RS09350

10. succinate-semialdehyde dehydrogenase (NADP), reversible (SSALyr), EC 1.2.1.16
   Water + Nicotinamide adenine dinucleotide phosphate + Succinic semialdehyde <=> 2 proton + Nicotinamide adenine dinucleotide phosphate - reduced + Succinate  (cytosol)
   Genes: ECP030230811_RS14955